Riboflavin, FMN and FAD metabolism in Shewanella pealeana ATCC 700345
Subsystem of Shewanella_pealeana_ATCC_700345_SEED_model (yw595/SEED), a genome-scale metabolic model of Shewanella pealeana ATCC 700345. It holds 8 reactions and 7 genes.

1. GTP 7,8-8,9-dihydrolase (pyrophosphate-forming) (rxn00300), EC 3.5.4.25
   3 H2O + GTP => PPi + Formate + H+ + 2,5-Diamino-6-(5'-phosphoribosylamino)-4-pyrimidineone  (cytosol)
   Genes: (peg.1209) or (peg.2731)

2. 2,5-Diamino-6-hydroxy-4-(5-phosphoribosylamino)-pyrimidine (rxn02475), EC 3.5.4.26
   H2O + H+ + 2,5-Diamino-6-(5'-phosphoribosylamino)-4-pyrimidineone => NH3 + 5-Amino-6--5-phosphoribosylaminouracil  (cytosol)
   Genes: peg.1207

3. 5-amino-6-(5-phosphoribitylamino)uracil:NADP+ 1'-oxidoreductase (rxn02474), EC 1.1.1.193
   NADP + 5-Amino-6--5-phosphoribitylaminouracil <=> NADPH + H+ + 5-Amino-6--5-phosphoribosylaminouracil  (cytosol)
   Genes: peg.1207

4. 3,4-Dihydroxy-2-butanone 4-phosphate synthase (rxn05040), EC 4.1.99.12
   D-Ribulose5-phosphate => Formate + H+ + 3-4-dihydroxy-2-butanone4-phosphate  (cytosol)
   Genes: peg.2731

5. 6,7-Dimethyl-8-(1-D-ribityl)lumazine:6,7-dimethyl-8-(1-D-ribityl) (rxn03080), EC 2.5.1.78
   4--1-D-Ribitylamino-5-aminouracil + 3-4-dihydroxy-2-butanone4-phosphate <=> 2 H2O + Phosphate + H+ + 6-7-Dimethyl-8--1-D-ribityllumazine  (cytosol)
   Genes: peg.1210

6. 6,7-Dimethyl-8-(1-D-ribityl)lumazine:6,7-dimethyl-8-(1-D-ribityl) (rxn00048), EC 2.5.1.9
   2 6-7-Dimethyl-8--1-D-ribityllumazine => Riboflavin + 4--1-D-Ribitylamino-5-aminouracil  (cytosol)
   Genes: (peg.1208) or (peg.2360)

7. ATP:riboflavin 5'-phosphotransferase (rxn00392), EC 2.7.1.26
   ATP + Riboflavin <=> ADP + FMN  (cytosol)
   Genes: peg.1125

8. ATP:FMN adenylyltransferase (rxn00122), EC 2.7.7.2
   ATP + FMN => PPi + FAD  (cytosol)
   Genes: peg.1125